374931.10 (emmamglass/PATHGENN): Glyoxylate and dicarboxylate metabolism
Organism: Haemophilus influenzae PittGG
9 reactions and 15 genes.
The model file names no subsystems; reactions are grouped by the subsystem or pathway that their identifiers have in BiGG, VMH, KEGG or MetaCyc, so a group may be only a fragment of its pathway.
The model names genes by KEGG entries, such as hiq:CGSHiGG_08205. These are probably homologs, not this organism's own genes.

- 2 H2O2 → 2 H2O + O2 in the cytosol. CAT (EC 1.11.1.21, 1.11.1.6), encoded by hiq:CGSHiGG_08205.
- 4-Hydroxy-2-oxoglutarate ⇌ Pyruvate + Glyoxalate in the cytosol. 2-Keto-4-Hydroxyglutaric Aldolase (EC 4.1.3.16, 4.1.3.42), encoded by hiz:R2866_0657 or hin:HI0047.
- Glycolate + NAD ⇌ NADH + Glyoxalate + H+ in the cytosol. Glycolate dehydrogenase (NAD) (EC 1.1.1.26, 1.1.1.29, 1.1.99.14), encoded by hiq:CGSHiGG_00175.
- H2O + 10-Formyltetrahydrofolate ⇌ Formate + H+ + Tetrahydrofolate in the cytosol. Formyltetrahydrofolate Hydrolase (EC 3.5.1.10), encoded by hit:NTHI1463.
- NAD + Formate → NADH + CO2 in the cytosol. Nad+ Oxidoreductase (EC 1.17.1.9, 1.2.1.2), encoded by tbh:Tbon_13510 or hit:NTHI0007 or hiq:CGSHiGG_02500.
- NAD + Glycine + Tetrahydrofolate ⇌ NADH + CO2 + NH3 + 5-10-Methylenetetrahydrofolate in the cytosol. Aminomethyltransferase (EC 1.4.4.2, 1.8.1.4, 2.1.2.10), encoded by bsed:DN745_17140 or spho:C3E99_02635 or hiq:CGSHiGG_01850.
- 2-Phosphoglycolate + H2O → Phosphate + Glycolate in the cytosol. Phosphoglycolate Phosphatase, Glyoxysomal (EC 3.1.3.18), encoded by sage:EN72_04265 or hiq:CGSHiGG_06100.
- O2 + Glycolate → H2O2 + Glyoxalate in the cytosol. (S)-2-Hydroxy-Acid Oxidase (EC 1.1.3.15), encoded by taa:NMY3_00470.
- Hydroxypyruvate ⇌ Tartronate semialdehyde in the cytosol. Hydroxypyruvate Aldose-Ketose-Isomerase (EC 5.3.1.22), encoded by anc:GBB76_08885.

Genes: hiq:CGSHiGG_00175, tbh:Tbon_13510, hit:NTHI0007, hiq:CGSHiGG_02500, hiq:CGSHiGG_08205, hiz:R2866_0657, hin:HI0047, bsed:DN745_17140, spho:C3E99_02635, hiq:CGSHiGG_01850, taa:NMY3_00470, hit:NTHI1463, sage:EN72_04265, hiq:CGSHiGG_06100, anc:GBB76_08885